A KEGG organism pathway
Organism: Stenomitos frigidus (Prokaryotes > Bacteria > Cyanobacteriota > Stenomitos)
Genes are placed on KEGG's reference pathway by orthology. The organism may not use every step.
Only part of this genome's gene assignments is listed here.

[Reaction sequence 1]
1) beta-D-Glucose 6-phosphate => D-Glucono-1,5-lactone 6-phosphate. beta-D-Glucose 6-phosphate + NADP+ <=> D-Glucono-1,5-lactone 6-phosphate + NADPH + H+ (R02736, EC 1.1.1.363, 1.1.1.49). Catalysed by glucose-6-phosphate 1-dehydrogenase: zwf (RBJ76_25070). Alternatively: beta-D-Glucose 6-phosphate + NAD+ <=> D-Glucono-1,5-lactone 6-phosphate + NADH + H+ (R10907, EC 1.1.1.363). Catalysed by glucose-6-phosphate 1-dehydrogenase: zwf.
2) D-Glucono-1,5-lactone 6-phosphate => 6-Phospho-D-gluconate. D-Glucono-1,5-lactone 6-phosphate + H2O <=> 6-Phospho-D-gluconate (R02035, EC 3.1.1.31). Catalysed by 6-phosphogluconolactonase: pgl (RBJ76_25730).
3) 6-Phospho-D-gluconate => D-Ribulose 5-phosphate. 6-Phospho-D-gluconate + NADP+ <=> D-Ribulose 5-phosphate + CO2 + NADPH + H+ (R01528, EC 1.1.1.44). Catalysed by 6-phosphogluconate dehydrogenase: gndA (RBJ76_09085). Alternatively: 6-Phospho-D-gluconate + NAD+ <=> D-Ribulose 5-phosphate + CO2 + NADH + H+ (R10221, EC 1.1.1.343). Catalysed by 6-phosphogluconate dehydrogenase: gndA.

[Reaction sequence 2 (genes listed for only part of it)]
1) Glycerone phosphate <=> D-Glyceraldehyde 3-phosphate. D-Glyceraldehyde 3-phosphate <=> Glycerone phosphate (R01015, EC 5.3.1.1). Catalysed by triosephosphate isomerase (TIM): tpiA (RBJ76_28080).
2) D-Glyceraldehyde 3-phosphate <=> 3-Phospho-D-glyceroyl phosphate. Reaction R01061 or R01063.
3) 3-Phospho-D-glyceroyl phosphate <=> 3-Phospho-D-glycerate. Reaction R01512.
4) 3-Phospho-D-glycerate <=> 2-Phospho-D-glycerate. 2-Phospho-D-glycerate <=> 3-Phospho-D-glycerate (R01518, EC 5.4.2.12). Catalysed by 2,3-bisphosphoglycerate-independent phosphoglycerate mutase: gpmI (RBJ76_23050).
5) 2-Phospho-D-glycerate <=> Phosphoenolpyruvate. 2-Phospho-D-glycerate <=> Phosphoenolpyruvate + H2O (R00658, EC 4.2.1.11). Catalysed by enolase 1/2/3: eno (RBJ76_19435).
6) Phosphoenolpyruvate => Pyruvate. ATP + Pyruvate <=> ADP + Phosphoenolpyruvate (R00200, EC 2.7.1.40). Catalysed by pyruvate kinase: pyk (RBJ76_25905).

[Reaction sequence 3 (genes listed for only part of it)]
1) D-Fructose 6-phosphate + D-Glyceraldehyde 3-phosphate <=> D-Erythrose 4-phosphate + D-Xylulose 5-phosphate (R01067, EC 2.2.1.1). Catalysed by transketolase: tkt (RBJ76_11250).
2) D-Erythrose 4-phosphate + D-Fructose 6-phosphate <=> Sedoheptulose 7-phosphate + D-Glyceraldehyde 3-phosphate. Reaction R08575.
3) Sedoheptulose 7-phosphate + D-Glyceraldehyde 3-phosphate <=> D-Ribose 5-phosphate + D-Xylulose 5-phosphate (R01641, EC 2.2.1.1). Catalysed by transketolase: tkt.
4) D-Xylulose 5-phosphate <=> D-Ribulose 5-phosphate. D-Ribulose 5-phosphate <=> D-Xylulose 5-phosphate (R01529, EC 5.1.3.1). Catalysed by ribulose-phosphate 3-epimerase: rpe (RBJ76_20390).
5) D-Ribulose 5-phosphate <=> D-Ribose 5-phosphate. D-Ribose 5-phosphate <=> D-Ribulose 5-phosphate (R01056, EC 5.3.1.6). Catalysed by ribose 5-phosphate isomerase A: rpiA (RBJ76_14340).

[Reaction sequence 4]
1) Glycine + Lipoylprotein <=> [Protein]-S8-aminomethyldihydrolipoyllysine + CO2 (R03425, EC 1.4.4.2). Catalysed by glycine cleavage system P protein (glycine dehydrogenase): gcvP (RBJ76_23430).
2) [Protein]-S8-aminomethyldihydrolipoyllysine + Tetrahydrofolate <=> Dihydrolipoylprotein + 5,10-Methylenetetrahydrofolate + Ammonia (R04125, EC 2.1.2.10). Catalysed by glycine cleavage system T protein (aminomethyltransferase): gcvT (RBJ76_23440).
3) Dihydrolipoylprotein => Lipoylprotein. Dihydrolipoylprotein + NAD+ <=> Lipoylprotein + NADH + H+ (R03815, EC 1.8.1.4). Catalysed by dihydrolipoyl dehydrogenase: lpdA (RBJ76_18720).
4) From the substrate of step 2: Glycine + Tetrahydrofolate => Ammonia + 5,10-Methylenetetrahydrofolate. Glycine + Tetrahydrofolate + NAD+ <=> 5,10-Methylenetetrahydrofolate + Ammonia + CO2 + NADH + H+ (R01221, EC 1.4.1.27). Catalysed by glycine cleavage system P protein (glycine dehydrogenase): gcvP; dihydrolipoyl dehydrogenase: lpdA; glycine cleavage system T protein (aminomethyltransferase): gcvT; glycine cleavage system H protein: gcvH (RBJ76_23435).

[Reaction sequence 5]
1) Phosphoenolpyruvate + CO2 => Oxaloacetate. Orthophosphate + Oxaloacetate <=> H2O + Phosphoenolpyruvate + CO2 (R00345, EC 4.1.1.31). Catalysed by phosphoenolpyruvate carboxylase: ppc (RBJ76_02750).
2) Oxaloacetate <=> (S)-Malate. (S)-Malate + NAD+ <=> Oxaloacetate + NADH + H+ (R00342, EC 1.1.1.37). Catalysed by malate dehydrogenase: mdh (RBJ76_14815).

[Reaction sequence 6 (genes listed for only part of it)]
1) CO2 + D-Ribulose 1,5-bisphosphate => 3-Phospho-D-glycerate. D-Ribulose 1,5-bisphosphate + CO2 + H2O <=> 2 3-Phospho-D-glycerate (R00024, EC 4.1.1.39). Catalysed by ribulose-bisphosphate carboxylase large chain: RBJ76_07400.
2) 3-Phospho-D-glycerate <=> 3-Phospho-D-glyceroyl phosphate. Reaction R01512.
3) 3-Phospho-D-glyceroyl phosphate <=> D-Glyceraldehyde 3-phosphate. Reaction R01061 or R01063.
4) D-Glyceraldehyde 3-phosphate <=> Glycerone phosphate. Reaction R01015 (tpiA), as in step 1 of reaction sequence 2.
5) D-Glyceraldehyde 3-phosphate + Glycerone phosphate <=> D-Fructose 1,6-bisphosphate. D-Fructose 1,6-bisphosphate <=> Glycerone phosphate + D-Glyceraldehyde 3-phosphate (R01068, EC 4.1.2.13). Catalysed by fructose-bisphosphate aldolase, class II: fba (RBJ76_14785).
6) D-Fructose 1,6-bisphosphate => D-Fructose 6-phosphate. D-Fructose 1,6-bisphosphate + H2O <=> D-Fructose 6-phosphate + Orthophosphate (R00762, EC 3.1.3.11). Catalysed by fructose-1,6-bisphosphatase I: fbp (RBJ76_25080); fructose-1,6-bisphosphatase II / sedoheptulose-1,7-bisphosphatase: glpX (RBJ76_19060).
7) D-Fructose 6-phosphate + D-Glyceraldehyde 3-phosphate <=> D-Erythrose 4-phosphate + D-Xylulose 5-phosphate. Reaction R01067 (tkt), as in step 1 of reaction sequence 3.
8) D-Erythrose 4-phosphate + Glycerone phosphate => Sedoheptulose 1,7-bisphosphate. Sedoheptulose 1,7-bisphosphate <=> Glycerone phosphate + D-Erythrose 4-phosphate (R01829, EC 4.1.2.13). Catalysed by fructose-bisphosphate aldolase, class II: fba.
9) From the product of step 7: D-Erythrose 4-phosphate + D-Fructose 6-phosphate <=> Sedoheptulose 7-phosphate + D-Glyceraldehyde 3-phosphate. Reaction R08575.
10) From the product of step 8: Sedoheptulose 1,7-bisphosphate => Sedoheptulose 7-phosphate. Sedoheptulose 1,7-bisphosphate + H2O <=> Sedoheptulose 7-phosphate + Orthophosphate (R01845, EC 3.1.3.11, 3.1.3.37). Catalysed by fructose-1,6-bisphosphatase II / sedoheptulose-1,7-bisphosphatase: glpX.
11) Sedoheptulose 7-phosphate + D-Glyceraldehyde 3-phosphate <=> D-Ribose 5-phosphate + D-Xylulose 5-phosphate. Reaction R01641 (tkt), as in step 3 of reaction sequence 3.
12) D-Ribose 5-phosphate <=> D-Ribulose 5-phosphate. Reaction R01056 (rpiA), as in step 5 of reaction sequence 3.
13) From the product of step 11: D-Xylulose 5-phosphate <=> D-Ribulose 5-phosphate. Reaction R01529 (rpe), as in step 4 of reaction sequence 3.
14) D-Ribulose 5-phosphate => D-Ribulose 1,5-bisphosphate. Reaction R01523.

[Further reactions]
* Acetyl-CoA => Malonyl-CoA. ATP + Acetyl-CoA + HCO3- <=> ADP + Orthophosphate + Malonyl-CoA (R00742, EC 6.4.1.2). Catalysed by acetyl-CoA carboxylase, biotin carboxylase subunit: accC (RBJ76_22580); acetyl-CoA carboxylase carboxyl transferase subunit beta: accD (RBJ76_11825); acetyl-CoA carboxylase biotin carboxyl carrier protein: accB (RBJ76_12340).
* Pyruvate => Phosphoenolpyruvate. ATP + Pyruvate + H2O <=> AMP + Phosphoenolpyruvate + Orthophosphate (R00199, EC 2.7.9.2). Catalysed by pyruvate, water dikinase: RBJ76_14000.
* alpha-D-Glucose => alpha-D-Glucose 6-phosphate. ATP + alpha-D-Glucose <=> ADP + alpha-D-Glucose 6-phosphate (R01786, EC 2.7.1.2). Catalysed by glucokinase: RBJ76_01315.
* D-Ribulose 1,5-bisphosphate => 2-Phosphoglycolate + 3-Phospho-D-glycerate. D-Ribulose 1,5-bisphosphate + Oxygen <=> 3-Phospho-D-glycerate + 2-Phosphoglycolate (R03140, EC 4.1.1.39). Catalysed by ribulose-bisphosphate carboxylase large chain: RBJ76_07400.
* Glycine => L-Serine. 5,10-Methylenetetrahydrofolate + Glycine + H2O <=> Tetrahydrofolate + L-Serine (R00945, EC 2.1.2.1). Catalysed by glycine hydroxymethyltransferase: glyA (RBJ76_14845).
* Acetate => Acetyl-CoA. ATP + Acetate + CoA <=> AMP + Diphosphate + Acetyl-CoA (R00235, EC 6.2.1.1). Catalysed by acetyl-CoA synthetase: acs (RBJ76_02995).
* 10-Formyltetrahydrofolate => 5,10-Methenyltetrahydrofolate. 5,10-Methenyltetrahydrofolate + H2O <=> 10-Formyltetrahydrofolate + H+ (R01655, EC 3.5.4.9). Catalysed by methylenetetrahydrofolate dehydrogenase (NADP+) / methenyltetrahydrofolate cyclohydrolase: folD (RBJ76_23285).
* 5,10-Methenyltetrahydrofolate => 5,10-Methylenetetrahydrofolate. 5,10-Methylenetetrahydrofolate + NADP+ <=> 5,10-Methenyltetrahydrofolate + NADPH (R01220, EC 1.5.1.5). Catalysed by methylenetetrahydrofolate dehydrogenase (NADP+) / methenyltetrahydrofolate cyclohydrolase: folD.
* 3-Phospho-D-glycerate => 3-Phosphonooxypyruvate. 3-Phospho-D-glycerate + NAD+ <=> 3-Phosphonooxypyruvate + NADH + H+ (R01513, EC 1.1.1.95). Catalysed by D-3-phosphoglycerate dehydrogenase / 2-oxoglutarate reductase: serA (RBJ76_27680).
* Citrate <=> Isocitrate (R01324, EC 4.2.1.3). Catalysed by aconitate hydratase 2 / 2-methylisocitrate dehydratase: acnB (RBJ76_23100).
* L-Serine => O-Acetyl-L-serine. L-Serine + Acetyl-CoA <=> O-Acetyl-L-serine + CoA (R00586, EC 2.3.1.30). Catalysed by serine O-acetyltransferase: cysE (RBJ76_05745).
* (Z)-But-2-ene-1,2,3-tricarboxylate <=> (2S,3R)-3-Hydroxybutane-1,2,3-tricarboxylate. (2S,3R)-3-Hydroxybutane-1,2,3-tricarboxylate <=> (Z)-But-2-ene-1,2,3-tricarboxylate + H2O (R04425, EC 4.2.1.99). Catalysed by aconitate hydratase 2 / 2-methylisocitrate dehydratase: acnB.
* Pyruvate => Acetyl-CoA. Pyruvate + CoA + NAD+ <=> Acetyl-CoA + CO2 + NADH + H+ (R00209, EC 1.2.1.104). Catalysed by pyruvate dehydrogenase E1 component subunit alpha: pdhA (RBJ76_14830); dihydrolipoyl dehydrogenase: lpdA.
* 2-Oxoglutarate => Succinyl-CoA. 2-Oxoglutarate + CoA + NAD+ <=> Succinyl-CoA + CO2 + NADH + H+ (R08549, EC 1.2.1.105). Catalysed by dihydrolipoyl dehydrogenase: lpdA.
* Formaldehyde => Formate. S-Formylglutathione + H2O <=> Formate + Glutathione (R00527, EC 3.1.2.12). Catalysed by S-formylglutathione hydrolase: fghA (RBJ76_22500).
* Formaldehyde => Formate. S-(Hydroxymethyl)glutathione + NAD+ <=> S-Formylglutathione + NADH + H+ (R06983, EC 1.1.1.284). Catalysed by S-(hydroxymethyl)glutathione dehydrogenase / alcohol dehydrogenase: RBJ76_14225.
* Formamide => Formate + Ammonia. Formamide + H2O <=> Formate + Ammonia (R00524, EC 3.5.1.49). Catalysed by formamidase: fmdA (RBJ76_10315).

Name of this pathway: Carbon metabolism - Stenomitos frigidus
KEGG pathway sfri01200
Class: Pathway map

[Modules complete in this genome]
* Cysteine biosynthesis, serine => cysteine (M00021)
* Citrate cycle, first carbon oxidation, oxaloacetate => 2-oxoglutarate (M00010)
* Glycolysis, core module involving three-carbon compounds (M00002)
* Pentose phosphate pathway, oxidative phase, glucose-6P => ribulose-5P (M00006)
* Pentose phosphate pathway, non-oxidative phase, fructose-6P => ribose-5P (M00007)
* Glycine cleavage system (M00621)
* CAM (Crassulacean acid metabolism), dark (M00168)
